Pyruvate metabolism - Curtobacterium sp. TXMA1
KEGG pathway curt00620
Organism: Curtobacterium sp. TXMA1 (Prokaryotes > Bacteria > Actinomycetota > Curtobacterium)
Derived from the reference map by orthology, which does not show that the pathway is active here.
Only part of this genome's gene assignments is listed here.
Class: Metabolism > Carbohydrate metabolism

Reactions
- [Dihydrolipoyllysine-residue acetyltransferase] S-acetyldihydrolipoyllysine <=> Acetyl-CoA + Enzyme N6-(dihydrolipoyl)lysine. Acetyl-CoA + Enzyme N6-(dihydrolipoyl)lysine <=> CoA + [Dihydrolipoyllysine-residue acetyltransferase] S-acetyldihydrolipoyllysine (R02569, EC 2.3.1.12). Catalysed by pyruvate dehydrogenase E2 component (dihydrolipoyllysine-residue acetyltransferase): sucB (LCG91_07170).
- Enzyme N6-(dihydrolipoyl)lysine <=> Enzyme N6-(lipoyl)lysine. Enzyme N6-(dihydrolipoyl)lysine + NAD+ <=> Enzyme N6-(lipoyl)lysine + NADH + H+ (R07618, EC 1.8.1.4). Catalysed by dihydrolipoyl dehydrogenase: lpdA (LCG91_07175).
- Acetyl-CoA <=> Acetyl phosphate. Acetyl-CoA + Orthophosphate <=> CoA + Acetyl phosphate (R00230, EC 2.3.1.8). Catalysed by phosphate acetyltransferase: pta (LCG91_10820).
- Phosphoenolpyruvate => Pyruvate. ATP + Pyruvate <=> ADP + Phosphoenolpyruvate (R00200, EC 2.7.1.40). Catalysed by pyruvate kinase: pyk (LCG91_08530).
- Acetyl phosphate => Acetate. Acetyl phosphate + H2O <=> Acetate + Orthophosphate (R00317, EC 3.6.1.7). Catalysed by acylphosphatase: LCG91_11405.
- Acetate <=> Acetyl adenylate. ATP + Acetate <=> Diphosphate + Acetyl adenylate (R00316, EC 6.2.1.1). Catalysed by acetyl-CoA synthetase: LCG91_06875, acs (LCG91_10710).
- Acetyl adenylate <=> Acetyl-CoA. Acetyl adenylate + CoA <=> AMP + Acetyl-CoA (R00236, EC 6.2.1.1). Catalysed by acetyl-CoA synthetase: LCG91_06875, acs.
- Acetyl-CoA => alpha-Isopropylmalate. alpha-Isopropylmalate + CoA <=> Acetyl-CoA + 3-Methyl-2-oxobutanoic acid + H2O (R01213, EC 2.3.3.13). Catalysed by 2-isopropylmalate synthase: leuA (LCG91_06665).
- Phosphoenolpyruvate => Pyruvate. Nucleoside triphosphate + Pyruvate <=> NDP + Phosphoenolpyruvate (R02320, EC 2.7.1.40). Catalysed by pyruvate kinase: pyk.
- (S)-Malate <=> Fumarate. (S)-Malate <=> Fumarate + H2O (R01082, EC 4.2.1.2). Catalysed by fumarate hydratase, class II: LCG91_03880.
- Ethanol <=> Acetaldehyde. Ethanol + NADP+ <=> Acetaldehyde + NADPH + H+ (R00746, EC 1.1.1.2). Catalysed by alcohol dehydrogenase (NADP+): LCG91_01935.

Modules complete in this genome
- Phosphate acetyltransferase-acetate kinase pathway, acetyl-CoA => acetate (M00579)
